Nostoc-punctiforme (paromita98/RECONSTRUCTION-OF-GENOME-SCALE-METABOLIC-MODEL): glycolysis IV (plant cytosol)
Organism: Nostoc punctiforme
37 reactions and 11 genes.

reaction | equation | compartment | EC | gene rule | PMID
rxn00459_c0: 2-phospho-D-glycerate hydro-lyase (phosphoenolpyruvate-forming) | 2-Phospho-D-glycerate <-> H2O + Phosphoenolpyruvate | cytosol | 4.2.1.11 | NC_010628_1_4408911_4407643 | -
rxn00148_c0: ATP:pyruvate 2-O-phosphotransferase | H+ + ADP + Phosphoenolpyruvate -> Pyruvate + ATP | cytosol | 2.7.1.40 | NC_010628_1_48087_46675 or NC_010628_1_5362188_5363921 | -
rxn00304_c0: GTP:pyruvate 2-O-phosphotransferase | H+ + Phosphoenolpyruvate + GDP -> Pyruvate + GTP | cytosol | 2.7.1.40 | NC_010628_1_48087_46675 or NC_010628_1_5362188_5363921 | -
rxn00411_c0: CTP:pyruvate 2-O-phosphotransferase | H+ + Phosphoenolpyruvate + CDP -> Pyruvate + CTP | cytosol | 2.7.1.40 | NC_010628_1_48087_46675 or NC_010628_1_5362188_5363921 | -
rxn00554_c0: CTP:D-fructose-6-phosphate 1-phosphotransferase | CTP + D-fructose-6-phosphate -> H+ + CDP + D-fructose-1,6-bisphosphate | cytosol | 2.7.1.11 | NC_010628_1_584305_583232 | -
rxn00786_c0: D-fructose-1,6-bisphosphate D-glyceraldehyde-3-phosphate-lyase (glycerone-phosphate-forming) | D-fructose-1,6-bisphosphate <-> Glycerone-phosphate + Glyceraldehyde3-phosphate | cytosol | 4.1.2.13, 4.1.2.7 | NC_010628_1_244883_243828 | -
rxn00747_c0: D-glyceraldehyde-3-phosphate aldose-ketose-isomerase | Glyceraldehyde3-phosphate <-> Glycerone-phosphate | cytosol | 5.3.1.1 | NC_010628_1_5411038_5410319 | -
rxn01334_c0: Sedoheptulose 1,7-bisphosphate D-glyceraldehyde-3-phosphate-lyase | Sedoheptulose 1,7-bisphosphate <-> Glycerone-phosphate + D-Erythrose4-phosphate | cytosol | 4.1.2.13, 4.1.2.7 | NC_010628_1_244883_243828 | -
rxn01870_c0: D-Fructose 1-phosphate D-glyceraldehyde-3-phosphate-lyase | D-fructose-1-phosphate <-> Glycerone-phosphate + D-Glyceraldehyde | cytosol | 4.1.2.13, 4.1.2.7 | NC_010628_1_244883_243828 | -
rxn15116_c0: beta-D-fructose-1,6-bisphosphate D-glyceraldehyde-3-phosphate-lyase (glycerone-phosphate-forming) | 1,6-di-O-phosphonato-beta-D-fructofuranose <-> Glycerone-phosphate + Glyceraldehyde3-phosphate | cytosol | 4.1.2.13, 4.1.2.7 | NC_010628_1_244883_243828 | -
rxn00779_c0: D-glyceraldehyde 3-phosphate:NADP+ oxidoreductase | H2O + NADP + Glyceraldehyde3-phosphate -> 2 H+ + 3-Phosphoglycerate + NADPH | cytosol | 1.2.1.9 | NC_010628_1_1438439_1439884 | -
rxn01100_c0: ATP:3-phospho-D-glycerate 1-phosphotransferase | 3-Phosphoglycerate + ATP <-> ADP + 1,3-Bisphospho-D-glycerate | cytosol | 2.7.2.3 | NC_010628_1_7333375_7334535 | -
rxn00781_c0: D-Glyceraldehyde-3-phosphate:NAD+ oxidoreductase(phosphorylating) | Phosphate + NAD + Glyceraldehyde3-phosphate <-> H+ + NADH + 1,3-Bisphospho-D-glycerate | cytosol | 1.2.1.12 | NC_010628_1_49424_48399 or NC_010628_1_544613_543624 | -
rxn01106_c0: 2-Phospho-D-glycerate 2,3-phosphomutase | 2-Phospho-D-glycerate <-> 3-Phosphoglycerate | cytosol | 5.4.2.12 | NC_010628_1_5442279_5440747 | -
rxn01346_c0: CTP:Sedoheptulose 7-phosphate 1-phosphotransferase | CTP + Sedoheptulose7-phosphate -> H+ + CDP + Sedoheptulose 1,7-bisphosphate | cytosol | 2.7.1.11 | NC_010628_1_584305_583232 | -
rxn02315_c0: CTP:D-Tagatose 6-phosphate 1-phosphotransferase | CTP + D-Tagatose 6-phosphate -> H+ + CDP + D-Tagatose 1,6-biphosphate | cytosol | 2.7.1.11 | NC_010628_1_584305_583232 | -
rxn15063_c0: CTP:D-fructose-6-phosphate 1-phosphotransferase | CTP + 6-O-phosphonato-beta-D-fructofuranose -> H+ + CDP + 1,6-di-O-phosphonato-beta-D-fructofuranose | cytosol | 2.7.1.11 | NC_010628_1_584305_583232 | -
rxn00460_c0: UTP:pyruvate 2-O-phosphotransferase | H+ + UDP + Phosphoenolpyruvate -> Pyruvate + UTP | cytosol | 2.7.1.40 | NC_010628_1_48087_46675 or NC_010628_1_5362188_5363921 | -
rxn00556_c0: UTP:D-fructose-6-phosphate 1-phosphotransferase | UTP + D-fructose-6-phosphate -> H+ + UDP + D-fructose-1,6-bisphosphate | cytosol | 2.7.1.11 | NC_010628_1_584305_583232 | -
rxn01347_c0: UTP:Sedoheptulose 7-phosphate 1-phosphotransferase | UTP + Sedoheptulose7-phosphate -> H+ + UDP + Sedoheptulose 1,7-bisphosphate | cytosol | 2.7.1.11 | NC_010628_1_584305_583232 | -
rxn02316_c0: UTP:D-Tagatose 6-phosphate 1-phosphotransferase | UTP + D-Tagatose 6-phosphate -> H+ + UDP + D-Tagatose 1,6-biphosphate | cytosol | 2.7.1.11 | NC_010628_1_584305_583232 | -
rxn15065_c0: UTP:D-fructose-6-phosphate 1-phosphotransferase | UTP + 6-O-phosphonato-beta-D-fructofuranose -> H+ + UDP + 1,6-di-O-phosphonato-beta-D-fructofuranose | cytosol | 2.7.1.11 | NC_010628_1_584305_583232 | -
rxn00517_c0: ITP:pyruvate 2-O-phosphotransferase | H+ + Phosphoenolpyruvate + IDP -> Pyruvate + ITP | cytosol | 2.7.1.40 | NC_010628_1_48087_46675 or NC_010628_1_5362188_5363921 | -
rxn00557_c0: ITP:D-fructose-6-phosphate 1-phosphotransferase | ITP + D-fructose-6-phosphate -> H+ + IDP + D-fructose-1,6-bisphosphate | cytosol | 2.7.1.11 | NC_010628_1_584305_583232 | -
rxn01348_c0: ITP:Sedoheptulose 7-phosphate 1-phosphotransferase | ITP + Sedoheptulose7-phosphate -> H+ + IDP + Sedoheptulose 1,7-bisphosphate | cytosol | 2.7.1.11 | NC_010628_1_584305_583232 | -
rxn02317_c0: ITP:D-Tagatose 6-phosphate 1-phosphotransferase | ITP + D-Tagatose 6-phosphate -> H+ + IDP + D-Tagatose 1,6-biphosphate | cytosol | 2.7.1.11 | NC_010628_1_584305_583232 | -
rxn15066_c0: ITP:D-fructose-6-phosphate 1-phosphotransferase | ITP + 6-O-phosphonato-beta-D-fructofuranose -> H+ + IDP + 1,6-di-O-phosphonato-beta-D-fructofuranose | cytosol | 2.7.1.11 | NC_010628_1_584305_583232 | -
rxn00840_c0: dATP:pyruvate 2-O-phosphotransferase | H+ + Phosphoenolpyruvate + dADP -> Pyruvate + dATP | cytosol | 2.7.1.40 | NC_010628_1_48087_46675 or NC_010628_1_5362188_5363921 | -
rxn01354_c0: dGTP:pyruvate 2-O-phosphotransferase | H+ + Phosphoenolpyruvate + dGDP -> Pyruvate + dGTP | cytosol | 2.7.1.40 | NC_010628_1_48087_46675 or NC_010628_1_5362188_5363921 | -
rxn01667_c0: NTP:pyruvate O2-phosphotransferase | H+ + Phosphoenolpyruvate + NDP -> Pyruvate + NTP | cytosol | 2.7.1.40 | NC_010628_1_48087_46675 or NC_010628_1_5362188_5363921 | -
rxn00545_c0: ATP:D-fructose-6-phosphate 1-phosphotransferase | ATP + D-fructose-6-phosphate -> H+ + ADP + D-fructose-1,6-bisphosphate | cytosol | 2.7.1.11 | NC_010628_1_584305_583232 | -
rxn00551_c0: diphosphate:D-fructose-6-phosphate 1-phosphotransferase | PPi + D-fructose-6-phosphate -> Phosphate + H+ + D-fructose-1,6-bisphosphate | cytosol | 2.7.1.90 | NC_010628_1_584305_583232 | -
rxn01343_c0: ATP:Sedoheptulose 7-phosphate 1-phosphotransferase | ATP + Sedoheptulose7-phosphate -> H+ + ADP + Sedoheptulose 1,7-bisphosphate | cytosol | 2.7.1.11 | NC_010628_1_584305_583232 | -
rxn02314_c0: ATP:D-tagatose-6-phosphate 1-phosphotransferase | ATP + D-Tagatose 6-phosphate -> H+ + ADP + D-Tagatose 1,6-biphosphate | cytosol | 2.7.1.11 | NC_010628_1_584305_583232 | -
rxn02936_c0: 3-Phospho-D-erythronate hydro-lyase | 3-Phospho-D-erythronate <-> H2O + Phosphoenol-4-deoxy-3-tetrulosonate | cytosol | 4.2.1.11 | NC_010628_1_4408911_4407643 | -
rxn15298_c0: diphosphate:beta-D-fructose-6-phosphate 1-phosphotransferase | PPi + 6-O-phosphonato-beta-D-fructofuranose -> Phosphate + H+ + 1,6-di-O-phosphonato-beta-D-fructofuranose | cytosol | 2.7.1.90 | NC_010628_1_584305_583232 | -
rxn15493_c0: ATP:D-fructose-6-phosphate 1-phosphotransferase | ATP + 6-O-phosphonato-beta-D-fructofuranose -> H+ + ADP + 1,6-di-O-phosphonato-beta-D-fructofuranose | cytosol | 2.7.1.11 | NC_010628_1_584305_583232 | -